KBase model GCF_001719165.1: Fatty acid elongation
Organism: Erythrobacter litoralis
17 reactions and 16 genes.
The model file names no subsystems; reactions are grouped by the subsystem or pathway that their identifiers have in BiGG, VMH, KEGG or MetaCyc, so a group may be only a fragment of its pathway.

- NAD + (S)-3-Hydroxyhexadecanoyl-CoA <-> NADH + H+ + 3-Oxopalmitoyl-CoA in the cytosol. (S)-3-Hydroxyhexadecanoyl-CoA:NAD+ oxidoreductase (EC 1.1.1.211, 1.1.1.35), encoded by Ga0102493_RS01350.
- Acetyl-CoA + Myristoyl-CoA <-> CoA + 3-Oxopalmitoyl-CoA in the cytosol. myristoyl-CoA:acetylCoA C-myristoyltransferase (EC 2.3.1.155, 2.3.1.16), encoded by Ga0102493_RS13245 and Ga0102493_RS09380 and Ga0102493_RS07230 and Ga0102493_RS14715 and Ga0102493_RS12145.
- Acetyl-CoA + Hexanoyl-CoA <-> CoA + 3-Oxooctanoyl-CoA in the cytosol. Hexanoyl-CoA:acetyl-CoA C-acyltransferase (EC 2.3.1.16), encoded by Ga0102493_RS13245 and Ga0102493_RS09380 and Ga0102493_RS07230 and Ga0102493_RS14715 and Ga0102493_RS12145.
- NAD + (S)-Hydroxyoctanoyl-CoA <-> NADH + H+ + 3-Oxooctanoyl-CoA in the cytosol. (S)-Hydroxyoctanoyl-CoA:NAD+ oxidoreductase (EC 1.1.1.211, 1.1.1.35), encoded by Ga0102493_RS01350.
- (S)-Hydroxydecanoyl-CoA <-> H2O + (2E)-Decenoyl-CoA in the cytosol. (S)-Hydroxydecanoyl-CoA hydro-lyase (EC 4.2.1.17, 4.2.1.74), encoded by Ga0102493_RS13855 and Ga0102493_RS08980 and Ga0102493_RS09420 and Ga0102493_RS13250 and Ga0102493_RS15035 and Ga0102493_RS08785 and Ga0102493_RS14755.
- (S)-3-Hydroxydodecanoyl-CoA <-> H2O + (2E)-Dodecenoyl-CoA in the cytosol. (S)-3-Hydroxydodecanoyl-CoA hydro-lyase (EC 4.2.1.17, 4.2.1.74), encoded by Ga0102493_RS13855 and Ga0102493_RS08980 and Ga0102493_RS09420 and Ga0102493_RS13250 and Ga0102493_RS15035 and Ga0102493_RS08785 and Ga0102493_RS14755.
- NAD + (S)-3-Hydroxytetradecanoyl-CoA <-> NADH + H+ + 3-Oxotetradecanoyl-CoA in the cytosol. (S)-3-Hydroxytetradecanoyl-CoA:NAD+ oxidoreductase (EC 1.1.1.211, 1.1.1.35), encoded by Ga0102493_RS01350.
- Acetyl-CoA + Lauroyl-CoA <-> CoA + 3-Oxotetradecanoyl-CoA in the cytosol. Lauroyl-CoA:acetyl-CoA C-acyltransferase (EC 2.3.1.16), encoded by Ga0102493_RS13245 and Ga0102493_RS09380 and Ga0102493_RS07230 and Ga0102493_RS14715 and Ga0102493_RS12145.
- (S)-3-Hydroxyhexadecanoyl-CoA <-> H2O + (2E)-Hexadecenoyl-CoA in the cytosol. (S)-3-Hydroxyhexadecanoyl-CoA hydro-lyase (EC 4.2.1.17, 4.2.1.74), encoded by Ga0102493_RS13855 and Ga0102493_RS08980 and Ga0102493_RS09420 and Ga0102493_RS13250 and Ga0102493_RS15035 and Ga0102493_RS08785 and Ga0102493_RS14755.
- NAD + (S)-Hydroxydecanoyl-CoA <-> NADH + H+ + 3-Oxodecanoyl-CoA in the cytosol. (S)-Hydroxydecanoyl-CoA:NAD+ oxidoreductase (EC 1.1.1.211, 1.1.1.35), encoded by Ga0102493_RS01350.
- Acetyl-CoA + Octanoyl-CoA <-> CoA + 3-Oxodecanoyl-CoA in the cytosol. Octanoyl-CoA:acetyl-CoA C-acyltransferase (EC 2.3.1.16), encoded by Ga0102493_RS13245 and Ga0102493_RS09380 and Ga0102493_RS07230 and Ga0102493_RS14715 and Ga0102493_RS12145.
- (S)-Hydroxyoctanoyl-CoA <-> H2O + (2E)-Octenoyl-CoA in the cytosol. (S)-Hydroxyoctanoyl-CoA hydro-lyase (EC 4.2.1.17, 4.2.1.74), encoded by Ga0102493_RS13855 and Ga0102493_RS08980 and Ga0102493_RS09420 and Ga0102493_RS13250 and Ga0102493_RS15035 and Ga0102493_RS08785 and Ga0102493_RS14755.
- Acetyl-CoA + Decanoyl-CoA <-> CoA + 3-Oxododecanoyl-CoA in the cytosol. Decanoyl-CoA:acetyl-CoA C-acyltransferase (EC 2.3.1.16), encoded by Ga0102493_RS13245 and Ga0102493_RS09380 and Ga0102493_RS07230 and Ga0102493_RS14715 and Ga0102493_RS12145.
- NAD + (S)-3-Hydroxydodecanoyl-CoA <-> NADH + H+ + 3-Oxododecanoyl-CoA in the cytosol. (S)-3-Hydroxydodecanoyl-CoA:NAD+ oxidoreductase (EC 1.1.1.211, 1.1.1.35), encoded by Ga0102493_RS01350.
- NAD + (S)-Hydroxyhexanoyl-CoA <-> NADH + H+ + 3-Oxohexanoyl-CoA in the cytosol. (S)-Hydroxyhexanoyl-CoA:NAD+ oxidoreductase (EC 1.1.1.211, 1.1.1.35), encoded by Ga0102493_RS01350.
- Acetyl-CoA + Butyryl-CoA <-> CoA + 3-Oxohexanoyl-CoA in the cytosol. butanoyl-CoA:acetyl-CoA C-butanoyltransferase (EC 2.3.1.16, 2.3.1.9), encoded by (Ga0102493_RS13245 and Ga0102493_RS09380 and Ga0102493_RS14715 and Ga0102493_RS07230 and Ga0102493_RS12145) or (Ga0102493_RS13245 and Ga0102493_RS09380 and Ga0102493_RS13240 and Ga0102493_RS14650 and Ga0102493_RS00700 and Ga0102493_RS14715 and Ga0102493_RS07230 and Ga0102493_RS12145).
- (S)-3-Hydroxytetradecanoyl-CoA <-> H2O + (2E)-Tetradecenoyl-CoA in the cytosol. (S)-3-Hydroxytetradecanoyl-CoA hydro-lyase (EC 4.2.1.17, 4.2.1.74), encoded by Ga0102493_RS13855 and Ga0102493_RS08980 and Ga0102493_RS09420 and Ga0102493_RS13250 and Ga0102493_RS15035 and Ga0102493_RS08785 and Ga0102493_RS14755.

Genes: Ga0102493_RS01350, Ga0102493_RS13245, Ga0102493_RS09380, Ga0102493_RS07230, Ga0102493_RS14715, Ga0102493_RS12145, Ga0102493_RS13855, Ga0102493_RS08980, Ga0102493_RS09420, Ga0102493_RS13250, Ga0102493_RS15035, Ga0102493_RS08785, Ga0102493_RS14755, Ga0102493_RS13240, Ga0102493_RS14650, Ga0102493_RS00700